Path2Models BMID000000141062: Galactose metabolism
Organism: Klebsiella pneumoniae subsp. pneumoniae (strain HS11286)
30 reactions and 30 genes.
The model assigns no subsystems; reactions are grouped by the KEGG pathway of their KEGG reaction, so a group may be only a fragment of its pathway. Arrows are two-way because the pipeline did not curate directions.

reaction | equation | compartment | EC | gene rule | PMID
MNXR34277_i: alpha-D-Glucose 1-phosphate 1,6-phosphomutase | alpha-D-glucose 6-phosphate(2-) <-> alpha-D-glucose 1-phosphate(2-) | intracellular | 5.4.2.10, 5.4.2.2, 5.4.2.5, 5.4.2.6, 5.4.2.8 | KPHS_15440 | -
MNXR37123_i: UTP:alpha-D-glucose-1-phosphate uridylyltransferase | H(+) + diphosphate(3-) + UDP-D-glucose(2-) <-> H(+) + UTP (3-) + alpha-D-glucose 1-phosphate(2-) | intracellular | 2.7.7.9 | KPHS_31990 or KPHS_35740 | -
MNXR56013_i: UDP-glucose:alpha-D-galactose-1-phosphate uridylyltransferase | alpha-D-galactose 1-phosphate(2-) + UDP-D-glucose(2-) <-> alpha-D-glucose 1-phosphate(2-) + UDP-alpha-D-galactose | intracellular | 2.7.7.12 | KPHS_15940 | -
MNXR55998_i: UDP-glucose 4-epimerase | UDP-D-glucose(2-) <-> UDP-alpha-D-galactose | intracellular | 5.1.3.2 | KPHS_15950 | -
MNXR55540_i: UTP:alpha-D-galactose-1-phosphate uridylyltransferase | H(+) + diphosphate(3-) + UDP-alpha-D-galactose <-> H(+) + UTP (3-) + alpha-D-galactose 1-phosphate(2-) | intracellular | 2.7.7.10 | KPHS_15940 | -
MNXR32659_i: ATP:D-galactose 1-phosphotransferase | H(+) + alpha-D-galactose 1-phosphate(2-) + ADP <-> ATP + D-galactopyranose | intracellular | 2.7.1.6 | KPHS_15930 | -
MNXR35877_i: R03634 | raffinose + D-galactopyranose <-> stachyose + H2O | intracellular | 3.2.1.22 | KPHS_00550 or KPHS_03480 | -
MNXR59507_i: Stachyose fructohydrolase | stachyose + H2O <-> beta-D-fructofuranose + manninotriose | intracellular | 3.2.1.26 | KPHS_13240 or KPHS_43260 | -
MNXR59878_i: R05549 | melibiose + D-galactopyranose <-> manninotriose + H2O | intracellular | 3.2.1.22 | KPHS_00550 or KPHS_03480 | -
MNXR55928_i: sucrose glucohydrolase | sucrose + H2O <-> beta-D-fructofuranose + D-glucopyranose | intracellular | 3.2.1.10, 3.2.1.20, 3.2.1.26, 3.2.1.48 | KPHS_10820 or KPHS_16860 | -
MNXR55876_i: Raffinose fructohydrolase | H2O + raffinose <-> melibiose + beta-D-fructofuranose | intracellular | 3.2.1.26 | KPHS_13240 or KPHS_43260 | -
MNXR31035_i: melibiose galactohydrolase | melibiose + H2O <-> D-glucopyranose + D-galactopyranose | intracellular | 3.2.1.20, 3.2.1.22 | KPHS_00550 or KPHS_03480 | -
MNXR32322_i: Raffinose galactohydrolase | H2O + raffinose <-> sucrose + D-galactopyranose | intracellular | 3.2.1.22 | KPHS_00550 or KPHS_03480 | -
MNXR31560_i: Galactosylglycerol galactohydrolase | H2O + 3-beta-D-galactosyl-sn-glycerol <-> alditol + D-galactopyranose | intracellular | 3.2.1.22 | KPHS_00550 or KPHS_03480 | -
MNXR31168_i: Epimelibiose galactohydrolase | H2O + Epimelibiose <-> D-mannopyranose + D-galactopyranose | intracellular | 3.2.1.22 | KPHS_00550 or KPHS_03480 | -
MNXR55703_i: Melibiitol galactohydrolase | H2O + 1-O-β-D-glucopyranosyl-D-mannitol <-> D-glucitol + D-galactopyranose | intracellular | 3.2.1.22 | KPHS_00550 or KPHS_03480 | -
MNXR31508_i: 3-O-alpha-D-Galactosyl-1D-myo-inositol galactohydrolase | H2O + alpha-D-galactosyl-(1->3)-1D-myo-inositol <-> myo-inositol + D-galactopyranose | intracellular | 3.2.1.22 | KPHS_00550 or KPHS_03480 | -
MNXR59222_i: Galactan galactohydrolase | H2O + galactan <-> galactan + D-galactopyranose | intracellular | 3.2.1.23 | KPHS_11740 | -
MNXR59464_i: UTP:D-Tagatose 6-phosphate 1-phosphotransferase | 2 H(+) + D-tagatose 1,6-bisphosphate + UDP <-> UTP (3-) + D-tagatofuranose 6-phosphate(2-) | intracellular | 2.7.1.11 | KPHS_00440 or KPHS_00750 or KPHS_31750 or KPHS_46810 | -
MNXR2713_i: Galactitol-1-phosphate:NAD oxidoreductase | H(+) + NADH(2-) + D-tagatofuranose 6-phosphate(2-) <-> galactitol 1-phosphate + NAD(+) | intracellular | 1.1.1.-, 1.1.1.251 | KPHS_46880 | -
MNXR16200_i: Protein-N(pai)-phosphohistidine:sugar N(pai)-phosphotransferase | 2 H(+) + galactitol 1-phosphate + Protein histidine <-> galactitol + Protein N(pi)-phospho-L-histidine | intracellular | 2.7.1.69 | KPHS_09880 or KPHS_46850 or KPHS_46860 or KPHS_46870 | -
MNXR4173_i: ATP:D-tagatose-6-phosphate 1-phosphotransferase | H(+) + D-tagatose 1,6-bisphosphate + ADP <-> ATP + D-tagatofuranose 6-phosphate(2-) | intracellular | 2.7.1.11, 2.7.1.144, 2.7.1.145, 2.7.1.56 | KPHS_00440 or KPHS_00750 or KPHS_31750 or KPHS_46810 | -
MNXR59463_i: CTP:D-Tagatose 6-phosphate 1-phosphotransferase | 2 H(+) + D-tagatose 1,6-bisphosphate + CDP <-> CTP(3-) + D-tagatofuranose 6-phosphate(2-) | intracellular | 2.7.1.11 | KPHS_00440 or KPHS_00750 or KPHS_31750 or KPHS_46810 | -
MNXR59465_i: ITP:D-Tagatose 6-phosphate 1-phosphotransferase | 2 H(+) + D-tagatose 1,6-bisphosphate + IDP <-> ITP(3-) + D-tagatofuranose 6-phosphate(2-) | intracellular | 2.7.1.11 | KPHS_00440 or KPHS_00750 or KPHS_31750 or KPHS_46810 | -
MNXR14890_i: ATP:alpha-D-glucose 6-phosphotransferase | H(+) + alpha-D-glucose 6-phosphate(2-) + ADP <-> ATP + alpha-D-glucose | intracellular | 2.7.1.1, 2.7.1.2 | KPHS_38100 | -
MNXR14892_i: alpha-D-Glucose 6-phosphate phosphohydrolase | H2O + alpha-D-glucose 6-phosphate(2-) <-> phosphate + alpha-D-glucose | intracellular | 3.1.3.9 | KPHS_38100 | -
MNXR5031_i: D-tagatose 1,6-bisphosphate D-glyceraldehyde-3-phosphate-lyase (glycerone-phosphate-forming) | D-tagatose 1,6-bisphosphate <-> D-glyceraldehyde 3-phosphate + glycerone phosphate | intracellular | 4.1.2.40 | KPHS_46800 or KPHS_46840 | -
MNXR33277_i: 2-dehydro-3-deoxy-D-galactonate-6-phosphate D-glyceraldehyde-3-phosphate-lyase (pyruvate-forming) | pyruvate + D-glyceraldehyde 3-phosphate <-> 6-phosphonato-2-dehydro-3-deoxy-D-galactate(3-) | intracellular | 4.1.2.21 | KPHS_06470 or KPHS_52690 | -
MNXR33792_i: ATP:2-dehydro-3-deoxy-galactonokinase | H(+) + ADP + 6-phosphonato-2-dehydro-3-deoxy-D-galactate(3-) <-> 2-dehydro-3-deoxy-D-galactonate + ATP | intracellular | 2.7.1.58 | KPHS_06460 or KPHS_52700 | -
MNXR2500_i: D-Galactonate hydro-lyase | D-galactonate <-> 2-dehydro-3-deoxy-D-galactonate + H2O | intracellular | 4.2.1.6 | KPHS_52680 | -